One subsystem of KBase model GCF_000021285.1, a genome-scale metabolic model of Thermosipho africanus TCF52B: 3 reactions and 4 genes.
The model file names no subsystems; reactions are grouped by the subsystem or pathway that their identifiers have in BiGG, VMH, KEGG or MetaCyc, so a group may be only a fragment of its pathway.

1. D-erythrose 4-phosphate:NAD+ oxidoreductase, EC 1.2.1.72
   H2O + NAD + D-Erythrose4-phosphate => NADH + 2 H+ + 4-Phosphoerythronate  (cytosol)
   Genes: THA_RS08095

2. O-Phospho-4-hydroxy-L-threonine phospho-lyase (adding water), EC 4.2.3.1
   H2O + 4-(Phosphonooxy)-threonine => Phosphate + 4-Hydroxy-L-threonine  (cytosol)
   Genes: THA_RS08395

3. Pyridoxal 5-phosphate synthase
   L-Glutamine + Glyceraldehyde3-phosphate + D-Ribulose5-phosphate => 3 H2O + Phosphate + Pyridoxal phosphate + L-Glutamate + H+  (cytosol)
   Genes: THA_RS00775 or THA_RS00780

Subsystem: Vitamin B6 metabolism